One subsystem of 87883.148 (emmamglass/ProbioticsAndWomensHealth), a genome-scale metabolic model of Burkholderia multivorans: 15 reactions and 6 genes.
The model file names no subsystems; reactions are grouped by the subsystem or pathway that their identifiers have in BiGG, VMH, KEGG or MetaCyc, so a group may be only a fragment of its pathway.
Gene identifiers with a prefix, such as vbl:L21SP4_02331, appear to be sequence matches in KEGG and can belong to other species.

1. Estrone 3-sulfate sulfohydrolase, EC 3.1.6.1, 3.1.6.2
   Estrone 3-sulfate + H2O → Estrone + Sulfate + H+  (cytosol)
   Genes: vbl:L21SP4_02331 or vir:X953_15095

2. 17beta,20alpha-hydroxysteroid dehydrogenase, EC 1.1.1.51, 1.1.1.62
   Estradiol + NAD ⇌ NADH + H+ + Estrone  (cytosol)
   Genes: ccx:COCOR_00721 or shum:STHU_19500

3. 17beta,20alpha-hydroxysteroid dehydrogenase, EC 1.1.1.51, 1.1.1.62
   NADP + Estradiol ⇌ NADPH + H+ + Estrone  (cytosol)
   Genes: ccx:COCOR_00721 or shum:STHU_19500

4. 3-Alpha (17-Beta)-Hydroxysteroid Dehydrogenase (Nad+), EC 1.1.1.239, 1.1.1.51, 1.1.1.63
   Testosterone + NAD ⇌ Androstenedione + NADH + H+  (cytosol)
   Genes: ccx:COCOR_00721 or shum:STHU_19500

5. Testosterone 17-Beta-Dehydrogenase (Nadp+), EC 1.1.1.51, 1.1.1.64
   NADP + Testosterone ⇌ NADPH + H+ + Androstenedione  (cytosol)
   Genes: ccx:COCOR_00721 or shum:STHU_19500

6. 3Beta-Hydroxyandrost-5-En-17-One:Nad+ 3-Oxidoreductase/Delta5-Delta-4 Isomerase, EC 1.1.1.145, 5.3.3.1
   DHA + NAD ⇌ NADH + H+ + Androstenedione  (cytosol)
   Genes: bmul:NP80_3306 or bsol:FSW04_25160

7. 11-Deoxycortisol delta5-delat4-isomerase, EC 1.1.1.145, 5.3.3.1
   Cortodoxone + NADH + H+ ⇌ 17alpha,21-Dihydroxypregnenolone + NAD  (cytosol)
   Genes: bmul:NP80_3306 or bsol:FSW04_25160

8. Testosterone delta5-delat4-isomerase, EC 1.1.1.145, 5.3.3.1
   NADH + H+ + Testosterone ⇌ Androstenediol + NAD  (cytosol)
   Genes: bmul:NP80_3306 or bsol:FSW04_25160

9. Androst-5-ene-3beta,17beta-diol:NADP+ oxidoreductase, EC 1.1.1.51
   Androstenediol + NADP ⇌ DHA + NADPH + H+  (cytosol)
   Genes: ccx:COCOR_00721 or shum:STHU_19500

10. Androst-5-ene-3beta,17beta-diol:NAD+ oxidoreductase, EC 1.1.1.51
   NAD + Androstenediol ⇌ NADH + H+ + DHA  (cytosol)
   Genes: ccx:COCOR_00721 or shum:STHU_19500

11. 16alpha-Hydroxyandrost-4-ene-3,17-dione delta5-delat4-isomerase, EC 1.1.1.145, 5.3.3.1
   4-Androsten-16alpha-ol-3,17-dione + NADH + H+ ⇌ 16alpha-Hydroxydehydroepiandrosterone + NAD  (cytosol)
   Genes: bmul:NP80_3306 or bsol:FSW04_25160

12. Pregnenolone:NAD+ 3-oxidoreductase, EC 1.1.1.145, 5.3.3.1
   Pregnenolone + NAD ⇌ Progesterone + NADH + H+  (cytosol)
   Genes: bmul:NP80_3306 or bsol:FSW04_25160

13. Cortisol delta5-delat4-isomerase, EC 1.1.1.145, 5.3.3.1
   Cortisol + NADH + H+ ⇌ 11beta,17alpha,21-Trihydroxypregnenolone + NAD  (cytosol)
   Genes: bmul:NP80_3306 or bsol:FSW04_25160

14. 21-Hydroxypregnenolone:NAD+ 3-oxidoreductase, EC 1.1.1.145, 5.3.3.1
   21-Hydroxypregnenolone + NAD ⇌ DOC + NADH + H+  (cytosol)
   Genes: bmul:NP80_3306 or bsol:FSW04_25160

15. 17alpha-Hydroxypregnenolone:NAD+ 3-oxidoreductase, EC 1.1.1.145, 5.3.3.1
   17alpha-Hydroxypregnenolone + NAD ⇌ 17alpha-Hydroxyprogesterone + NADH + H+  (cytosol)
   Genes: bmul:NP80_3306 or bsol:FSW04_25160

Genes: vbl:L21SP4_02331, vir:X953_15095, ccx:COCOR_00721, shum:STHU_19500, bmul:NP80_3306, bsol:FSW04_25160

Subsystem: Steroid hormone biosynthesis